SRR9274822.asm1 (Gibbons-Lab/2021_microbiome_course_data): Cell Wall/Membrane/Envelope Metabolism
Organism: an organism or community that the file does not name
3 reactions and 2 genes.
The model file names no subsystems; reactions are grouped by the subsystem or pathway that their identifiers have in BiGG, VMH, KEGG or MetaCyc, so a group may be only a fragment of its pathway.

reaction | equation | compartment | EC | gene rule | PMID
UDP-N-acetylglucosamine diphosphorylase | N-Acetyl-D-glucosamine 1-phosphate + UTP + H+ -> Diphosphate + UDP-N-acetyl-D-glucosamine | cytosol | - | k141_33_188 | -
UDP-N-acetylglucosamine 1-carboxyvinyltransferase | Phosphoenolpyruvate + UDP-N-acetyl-D-glucosamine -> Phosphate + UDP-N-acetyl-3-O-(1-carboxyvinyl)-D-glucosamine | cytosol | - | k141_4_21 | -
UDP-N-acetylglucosamine-N-acetylmuramyl-(pentapeptide)pyrophosphoryl-undecaprenol N-acetylglucosamine transferase | Undecaprenyl-diphospho-N-acetylmuramoyl-L-alanyl-gamma-D-glutamyl-L-lysyl-D-alanyl-D-alanine + UDP-N-acetyl-D-glucosamine <-> Undecaprenyl-diphospho-N-acetylmuramoyl-(N-acetylglucosamine)-L-alanyl-gamma-D-glutamyl-L-lysyl-D-alanyl-D-alanine + UDP + H+ | cytosol | - | - | -